Pathway: Cationic antimicrobial peptide (CAMP) resistance - Staphylococcus aureus M1 (MRSA)
KEGG pathway saum01503
Organism: Staphylococcus aureus M1 (MRSA) (Prokaryotes > Bacteria > Bacilli > Staphylococcus)
The steps and any description are KEGG's general ones. This genome's genes are matched to them by orthology.
Class: Human Diseases > Drug resistance: antimicrobial

## Interactions and regulation (reference wiring, genes placed by orthology)
  Key: -> activation, -| inhibition, => induced expression, =| repressed expression, --- binding, -+- dissociation, ..> indirect effect, -/- lost interaction, ... state change.
  BN843_19840 [sak] -| Defensin alpha-1
  Polymyxin B (INN) -> BN843_6610 [graS]
  BN843_6610 [graS] -> BN843_6600 [graR]
  BN843_6600 [graR] => BN843_8370 [dltA]; BN843_8380 [dltB]; BN843_8390 [dltC]; BN843_8400 [dltD]; BN843_12740 [mprF]; BN843_6620 [vraF]; BN843_6630 [vraG]
  BN843_8400 [dltD] --- BN843_8380 [dltB]
  BN843_26750 [aur] -| LL-37
  BN843_6630 [vraG] --- BN843_6620 [vraF]
  BN843_8390 [dltC] --- D-Alanine

## Genes
  BN843_16330: LytH protein involved in methicillin resistance / N-acetylmuramoyl-L-alanine amidase domain [K01448; EC 3.5.1.28]
  BN843_17310: Serine protease, DegP/HtrA, do-like [K04771; EC 3.4.21.107]
  BN843_6610: Two-component sensor histidine kinase BceS [K19077; EC 2.7.13.3]
  BN843_6600: Two-component response regulator BceR [K19078]
  BN843_8370: D-alanine--poly(phosphoribitol) ligase subunit 1 [K03367; EC 6.1.1.13]
  BN843_8380: D-alanyl transfer protein DltB [K03739]
  BN843_8390: D-alanine--poly(phosphoribitol) ligase subunit 2 [K14188; EC 6.1.1.13]
  BN843_8400: Poly(glycerophosphate chain) D-alanine transfer protein DltD [K03740]
  BN843_12740: FmtC (MrpF) protein involved in methicillin resistance / L-lysine modification of phosphatidylglycerol [K14205; EC 2.3.2.3]
  BN843_6620: Bacitracin export ATP-binding protein BceA [K19079]
  BN843_6630: Bacitracin export permease protein BceB [K19080]
  BN843_19840: Staphylokinase [K14198]
  BN843_26750: Zinc metalloproteinase precursor / aureolysin [K01401; EC 3.4.24.29]

## Modules complete in this genome
  Cationic antimicrobial peptide (CAMP) resistance, dltABCD operon (M00725)
  Cationic antimicrobial peptide (CAMP) resistance, lysyl-phosphatidylglycerol (L-PG) synthase MprF (M00726)
  Cationic antimicrobial peptide (CAMP) resistance, VraFG transporter (M00730)
